Gut microbiome atlas model msp_0835: Valine, leucine and isoleucine biosynthesis
Organism: Clostridiales bacterium 41 21 two genomes (metagenomic species pangenome msp_0835)
12 reactions.
The model file names no subsystems; reactions are grouped by the subsystem or pathway that their identifiers have in BiGG, VMH, KEGG or MetaCyc, so a group may be only a fragment of its pathway.

reaction | equation | compartment | EC | gene rule | PMID
rxn00735 | NADH + CO2 + 2-Oxobutyrate <-> NAD + D-erythro-3-Methylmalate | cytosol | 1.1.1.85 | - | -
rxn02751 | H2O + Citraconate <-> D-erythro-3-Methylmalate | cytosol | - | - | -
3-Carboxy-3-hydroxy-4-methylpentanoate 3-methyl-2-oxobutanoate-lyase | H2O + Acetyl-CoA + 3-Methyl-2-oxobutanoate -> CoA + H+ + 2-Isopropylmalate | cytosol | 2.3.3.13, 4.1.3.12 | - | -
2-Isopropylmalate hydro-lyase | 2-Isopropylmalate <-> H2O + 2-Isopropylmaleate | cytosol | 4.2.1.33 | - | -
3-Isopropylmalate hydro-lyase | 3-Isopropylmalate <-> H2O + 2-Isopropylmaleate | cytosol | 4.2.1.33 | - | -
(R)-2-Methylmalate hydro-lyase | D-Citramalate <-> H2O + Citraconate | cytosol | 4.2.1.35 | - | -
3-Isopropylmalate:NAD+ oxidoreductase | NAD + 3-Isopropylmalate <-> NADH + H+ + 2-isopropyl-3-oxosuccinate | cytosol | 1.1.1.85 | - | -
(R)-2,3-Dihydroxy-3-methylbutanoate:NADP+ oxidoreductase | NADPH + H+ + 2-Oxo-3-hydroxyisovalerate -> NADP + 2,3-Dihydroxy-isovalerate | cytosol | 1.1.1.86 | - | -
2-aceto-2-hydroxybutanoate synthase | Pyruvate + H+ + 2-Oxobutyrate -> CO2 + 2-Aceto-2-hydroxybutanoate | cytosol | 4.1.3.18 | - | -
(S)-2-Aceto-2-hydroxybutanoate:NADP+ oxidoreductase (isomerizing) | 2-Aceto-2-hydroxybutanoate <-> (R)-3-Hydroxy-3-methyl-2-oxopentanoate | cytosol | 1.1.1.86, 5.4.99.3 | - | -
(R)-2,3-Dihydroxy-3-methylpentanoate:NADP+ oxidoreductase | NADPH + H+ + (R)-3-Hydroxy-3-methyl-2-oxopentanoate -> NADP + 2,3-Dihydroxy-3-methylvalerate | cytosol | 1.1.1.86 | - | -
(R)-2,3-Dihydroxy-3-methylpentanoate hydro-lyase | 2,3-Dihydroxy-3-methylvalerate -> H2O + 3MOP | cytosol | 4.2.1.9 | - | -